One subsystem of bsubtilis (hollowjellyfish0405/GEM-Analysis-gapseq-AlphaGEM-Zebrafish), a genome-scale metabolic model of an organism or community that the file does not name: 8 reactions and 15 genes.

1. Ferrocytochrome-c:oxygen oxidoreductase, EC 1.9.3.1
   4 H+ + O2 + 4 Cytochrome c2+ => 2 H2O + 4 Cytochrome c3+  (cytosol)
   Genes: (sp_P24010_P24010 or sp_P34956_P34956) and sp_P24011_P24011 and sp_P24012_P24012 and (sp_P24013_P24013 or sp_P34959_P34959)

2. NADH:ubiquinone oxidoreductase, EC 7.1.1.2, 1.6.5.3
   H+ + NADH + Q => NAD + QH2  (cytosol)
   Genes: (sp_O05229_O05229 or sp_Q9K2S2_Q9K2S2) and sp_O05260_O05260 and (sp_O05267_O05267 or sp_P46344_P46344 or sp_P80861_P80861) and sp_Q795Y4_Q795Y4

3. fumarate reductase, EC 1.3.5.1
   Fumarate + Menaquinol 8 => Succinate + Menaquinone 8  (cytosol)

4. fumarate reductase complex (i.e. FRD, involved in anaerobic respiration, repressed in aerobic respiration), EC 1.3.5.1
   Succinate + Ubiquinone-8 => Fumarate + Ubiquinol-8  (cytosol)
   Genes: sp_P08065_P08065 or sp_P08066_P08066

5. fumarate reductase, EC 1.3.5.1
   Fumarate + 2-Demethylmenaquinol 8 => Succinate + 2-Demethylmenaquinone 8  (cytosol)

6. Succinic dehydrogenase, EC 1.3.5.1
   Succinate + Ubiquinone-6 => Fumarate + Ubiquinol-6  (cytosol)
   Genes: sp_P08065_P08065 or sp_P08066_P08066

7. succinate dehydrogenase (menaquinol 7:0 proton), EC 1.3.5.1
   Fumarate [cytosol] + mql7 [extracellular space] <=> Succinate [cytosol] + Menaquinone 7 [extracellular space]

8. succinate dehydrogenase (methylmenaquinol 7: 0proton), EC 1.3.5.1
   Fumarate [cytosol] + methymenaquinol 7 [extracellular space] => Succinate [cytosol] + methylmenaquinone 7 [extracellular space]

Subsystem: aerobic respiration II (cytochrome c) (yeast)